Cardiolipin Biosynthesis CL(18:1(9Z)/18:3(6Z,9Z,12Z)/20:1(11Z)/20:1(13Z)) (SMP0081672, PW082688)

Organism: Arabidopsis thaliana
Category: Metabolic

Description
Cardiolipin (CL) is an important component of the inner mitochondrial membrane, and it is essential for the optimal function of numerous enzymes that are involved in mitochondrial energy metabolism (Wikipedia). Cardiolipin biosynthesis occurs mainly in the mitochondria. All membrane-localized enzymes are coloured dark green in the image. First, dihydroxyacetone phosphate (or glycerone phosphate) from glycolysis is used by the chloroplastic enzyme glycerol-3-phosphate dehydrogenase [NAD(+)] to synthesize sn-glycerol 3-phosphate. Second, the mitochondrial enzyme glycerol-3-phosphate acyltransferase esterifies an acyl-group to the sn-1 position of sn-glycerol 3-phosphate to form 1-acyl-sn-glycerol 3-phosphate (lysophosphatidic acid or LPA). Third, the enzyme 1-acyl-sn-glycerol-3-phosphate acyltransferase converts LPA into phosphatidic acid (PA or 1,2-diacyl-sn-glycerol 3-phosphate) by esterifying an acyl-group to the sn-2 position of the glycerol backbone. PA is then transferred to the inner mitochondrial membrane to continue cardiolipin synthesis. Fourth, magnesium-dependent phosphatidate cytidylyltransferase catalyzes the conversion of PA into CDP-diacylglycerol. Fifth, CDP-diacylglycerol--glycerol-3-phosphate 3-phosphatidyltransferase synthesizes phosphatidylglycerophosphate (PGP). Sixth, phosphatidylglycerophosphatase and protein-tyrosine phosphatase dephosphorylates PGP to form phosphatidylglycerol (PG). Last, cardiolipin synthase catalyzes the synthesis of cardiolipin by transferring a phosphatidyl group from a second CDP-diacylglycerol to PG. It requires a divalent metal cation cofactor.

Reactions and transport
1. NADH + Dihydroxyacetone phosphate + Hydrogen Ion => NAD + Glycerol 3-phosphate; catalysed by Glycerol-3-phosphate dehydrogenase [NAD(+)], chloroplastic (DHAPRD)
2. Oleoyl-CoA + Glycerol 3-phosphate => Coenzyme A + LPA(18:1(9Z)/0:0); catalysed by glycerol-3-phosphate acyltransferase 1 (GPAT1)
3. LPA(18:1(9Z)/0:0) + gamma-Linolenoyl-CoA => Coenzyme A + PA(18:1(9Z)/18:3(6Z,9Z,12Z)); catalysed by 1-acyl-sn-glycerol-3-phosphate acyltransferase 3 (LPAT3)
4. Transport: PA(18:1(9Z)/18:3(6Z,9Z,12Z)) [Mitochondrial Outer Membrane] => PA(18:1(9Z)/18:3(6Z,9Z,12Z)) [Mitochondrial Inner Membrane]
5. Cytidine triphosphate + PA(18:1(9Z)/18:3(6Z,9Z,12Z)) => CDP-DG(18:1(9Z)/18:3(6Z,9Z,12Z)) + Pyrophosphate; catalysed by Phosphatidate cytidylyltransferase 1 (CDS1); EC 2.7.7.41
6. CDP-DG(18:1(9Z)/18:3(6Z,9Z,12Z)) + Glycerol 3-phosphate => Cytidine monophosphate + PGP(18:1(9Z)/18:3(6Z,9Z,12Z)); catalysed by CDP-diacylglycerol--glycerol-3-phosphate 3-phosphatidyltransferase 1, chloroplastic (PGP1); EC 2.7.8.5
7. Water + PGP(18:1(9Z)/18:3(6Z,9Z,12Z)) => PG(18:1(9Z)/18:3(6Z,9Z,12Z)) + Phosphate; catalysed by Putative dual specificity protein phosphatase DSP8 (AT2G35680)
8. PG(18:1(9Z)/18:3(6Z,9Z,12Z)) + CDP-DG(20:1(11Z)/20:1(13Z)) => CL(18:1(9Z)/18:3(6Z,9Z,12Z)/20:1(11Z)/20:1(13Z)) + Cytidine monophosphate; catalysed by Cardiolipin synthase (CMP-forming), mitochondrial (CLS)

Linked pathways
Glycolysis via Dihydroxyacetone phosphate

Proteins
Cardiolipin synthase (CMP-forming), mitochondrial (CLS, Q93YW7); Phosphatidate cytidylyltransferase 1 (CDS1, O04928); 1-acyl-sn-glycerol-3-phosphate acyltransferase 3 (LPAT3, Q9SYC8); Putative dual specificity protein phosphatase DSP8 (AT2G35680, Q9ZQP1); glycerol-3-phosphate acyltransferase 1 (GPAT1, Q9SHJ5); CDP-diacylglycerol--glycerol-3-phosphate 3-phosphatidyltransferase 1, chloroplastic (PGP1, O80952); Glycerol-3-phosphate dehydrogenase [NAD(+)] 1, chloroplastic (DHAPRD, Q9SCX9)

Metabolites
CDP-DG(18:1(9Z)/18:3(6Z,9Z,12Z)); CDP-DG(20:1(11Z)/20:1(13Z)); CL(18:1(9Z)/18:3(6Z,9Z,12Z)/20:1(11Z)/20:1(13Z)); Coenzyme A; Cytidine monophosphate; Cytidine triphosphate; Dihydroxyacetone phosphate; Glycerol 3-phosphate; Hydrogen Ion; LPA(18:1(9Z)/0:0); NAD; NADH; Oleoyl-CoA; PA(18:1(9Z)/18:3(6Z,9Z,12Z)); PG(18:1(9Z)/18:3(6Z,9Z,12Z)); PGP(18:1(9Z)/18:3(6Z,9Z,12Z)); Phosphate; Pyrophosphate; Water; gamma-Linolenoyl-CoA